Selenocompound metabolism in Herbaspirillum seropedicae (strain SmR1)
Subsystem of Path2Models BMID000000142011, a genome-scale metabolic model of Herbaspirillum seropedicae (strain SmR1). It holds 11 reactions and 17 genes.
The model assigns no subsystems; reactions are grouped by the KEGG pathway of their KEGG reaction, so a group may be only a fragment of its pathway. Arrows are two-way because the pipeline did not curate directions.

1. Hydrogen selenide:NADP+ oxidoreductase (MNXR15372_i), EC 1.8.1.2, 1.8.1.9
   2 H(+) + 3 H2O + 3 NADP(+) + hydrogen selenide <=> 5 H(+) + selenous acid + 3 NADPH  (intracellular)
   Genes: Hsero_1624 or Hsero_1902

2. R09367 (MNXR61124_i)
   H(+) + selenous acid + 4 glutathione <=> glutathione disulfide(2-) + 3 H2O + selenodiglutathione(2-)  (intracellular)

3. ATP:selenide, water phosphotransferase (MNXR4805_i), EC 2.7.9.3
   H2O + ATP + hydrogen selenide <=> H(+) + selenophosphate + AMP + phosphate  (intracellular)
   Genes: Hsero_3154 or MetaCyc_GCTT_3154_MONOMER

4. selenophosphate:L-seryl-tRNASec selenium transferase (MNXR55909_i), EC 2.9.1.1
   H(+) + phosphate + L-selenocysteinyl-tRNA(Sec) <=> selenophosphate + L-seryl-tRNA(Sec)  (intracellular)
   Genes: Hsero_1691

5. L-selenocysteine selenide-lyase (L-alanine-forming) (MNXR57189_i), EC 4.4.1.16
   H(+) + L-alanine zwitterion + an oxidized electron acceptor + hydrogen selenide <=> AH2 + L-selenocysteine zwitterion  (intracellular)
   Genes: Hsero_2332 or MetaCyc_GCTT_2332_MONOMER

6. ATP:selenate adenylyltransferase (MNXR55908_i), EC 2.7.7.4
   2 H(+) + selenic acid + ATP <=> 2 H(+) + diphosphate(3-) + adenosine 5'-phosphoselenate  (intracellular)
   Genes: Hsero_3102 or Hsero_3103 or MetaCyc_GCTT_3102_MONOMER or MetaCyc_GCTT_3103_MONOMER

7. Selenomethionine:tRNAMet ligase (AMP-forming) (MNXR59708_i), EC 6.1.1.10
   diphosphate(3-) + AMP + Sem-tRNA(Met) <=> L-selenomethionine + ATP + tRNA(Met)  (intracellular)
   Genes: Hsero_3083

8. 5-methyltetrahydropteroyltri-L-glutamate:L-selenohomocysteine Se-methyltransferase (MNXR61122_i), EC 2.1.1.13, 2.1.1.14
   5 H(+) + L-selenomethionine + tetrahydropteroyltri-L-glutamate(4-) <=> 5 H(+) + selenohomocysteine + 5-methyltetrahydropteroyltri-L-glutamate(4-)  (intracellular)
   Genes: Hsero_0560 or Hsero_4349 or MetaCyc_GCTT_560_MONOMER

9. Selenocystathionine L-homocysteine-lyase (deaminating) (MNXR15847_i), EC 4.4.1.8
   2 H(+) + NH4(+) + pyruvate + selenohomocysteine <=> 2 H(+) + L-selenocystathionine + H2O  (intracellular)
   Genes: Hsero_2990 or MetaCyc_GCTT_2990_MONOMER

10. Se-methyl-L-selenocysteine methaneselenol-lyase (deaminating; pyruvate-forming) (MNXR61123_i), EC 4.4.1.16
   H2O + Se-methyl-L-selenocysteine zwitterion <=> NH4(+) + pyruvate + methylselenol  (intracellular)
   Genes: Hsero_2332

11. methaneselenol:NADP+ oxidoreductase (MNXR61128_i), EC 1.8.1.9
   2 H2O + 2 NADP(+) + methylselenol <=> 2 H(+) + Methylselenic acid + 2 NADPH  (intracellular)
   Genes: Hsero_1624 or Hsero_1902